AGORA2 Escherichia coli KTE191: Zeatin biosynthesis
Organism: Escherichia coli KTE191
3 reactions and 4 genes.

1. 2-Isopentenyl-diphosphate:ATP delta2-isopentenyltransferase
   ATP + Dimethylallyl diphosphate + H+ ⇌ Isopentenyladenosine-5-triphosphate + Diphosphate  (cytosol)
   Genes: A13S_RS05705 or WP_000764750.1

2. O-Acetyl-L-serine acetate-lyase (adding N6-substituted adenine)
   O-Acetyl-L-serine + trans-Zeatin ⇌ Acetate + H+ + Lupinate  (cytosol)
   Genes: WP_001109185.1 or WP_001192278.1

3. 2-Isopentenyl-diphosphate:ADP delta2-isopentenyltransferase
   ADP + Dimethylallyl diphosphate + H+ ⇌ Isopnetenyladenosine-5-diphosphate + Diphosphate  (cytosol)
   Genes: A13S_RS05705 or WP_000764750.1

Genes: A13S_RS05705, WP_000764750.1, WP_001109185.1, WP_001192278.1